One subsystem of AGORA2 Streptococcus agalactiae MRI Z1 198, a genome-scale metabolic model of Streptococcus agalactiae MRI Z1 198, version 2.01: 3 reactions and 5 genes.

reaction | equation | compartment | EC | gene rule | PMID
geranial:NAD+ oxidoreductase | Water + Nicotinamide adenine dinucleotide + trans-Citral <-> Geranic acid + 2 proton + Nicotinamide adenine dinucleotide - reduced | cytosol | - | WP_000542450.1 or SAG0111_RS116640 | -
3-hydroxy-5-methylhex-4-enoyl-CoA:NAD+ oxidoreductase | 3-Hydroxy-5-methylhex-4-enoyl-CoA + Nicotinamide adenine dinucleotide <-> 5-Methyl-3-oxo-4-hexenoyl-CoA + proton + Nicotinamide adenine dinucleotide - reduced | cytosol | - | SAG0111_RS112640 | -
3-hydroxy-3-(4-methylpent-3-en-1-yl)glutaryl-CoA acetate-lyase | 3-Hydroxy-3-(4-methylpent-3-en-1-yl)glutaryl-CoA <-> 7-Methyl-3-oxo-6-octenoyl-CoA + Acetate | cytosol | - | SAG0111_RS116765 or WP_000654092.1 | -

Subsystem: Geraniol degradation